Purine conversions in Lacticaseibacillus rhamnosus GG
Subsystem of Lactobacillus_rhamnosus_GG_SEED_model (chan-csu/modelEcnLggExoMetabolomes), a genome-scale metabolic model of Lacticaseibacillus rhamnosus GG. It holds 11 reactions and 7 genes.

reaction | equation | compartment | EC | gene rule | PMID
ADK1: ATP:AMP phosphotransferase | ATP + H+ + AMP <-> 2 ADP | cytosol | 2.7.4.3 | LGG_RS11785 | -
HPT1_1: IMP:pyrophosphate phosphoribosyltransferase | PRPP + HYXN -> PPi + H+ + IMP | cytosol | 2.4.2.8 | LGG_RS12035 | -
FUN63: IMP:NAD+ oxidoreductase | H2O + NAD + IMP <-> H+ + NADH + XMP | cytosol | 1.1.1.205 | LGG_RS01220 | -
GUAPRT: GMP:pyrophosphate phosphoribosyltransferase | PRPP + Guanine -> PPi + H+ + GMP | cytosol | 2.4.2.7, 2.4.2.8, 2.4.2.22 | LGG_RS12035 | -
rxn00837: NADH:guanosine-5'-phosphate oxidoreductase(deaminating) | 2 H+ + NADPH + GMP -> NADP + NH3 + IMP | cytosol | 1.6.6.8, 1.7.1.7 | LGG_RS04205 | -
DGTPH: dGTP triphosphohydrolase | H2O + dGTP -> Deoxyguanosine + Triphosphate | cytosol | 3.1.5.1 | LGG_RS12225 | -
DGNSK: ATP:deoxyguanosine 5-phosphotransferase | ATP + Deoxyguanosine -> ADP + H+ + dGMP | cytosol | 2.7.1.113 | LGG_RS05855 | -
ADK2: adenylate kinase (Inorganic triphosphate) | AMP + Triphosphate <-> ADP + PPi | cytosol | 2.7.4.3 | LGG_RS11785 | -
DADNK: ATP:deoxyadenosine 5-phosphotransferase | ATP + Deoxyadenosine -> ADP + H+ + dAMP | cytosol | 2.7.1.76 | LGG_RS05855 | -
DADK: ATP:AMP phosphotransferase | ATP + H+ + dAMP <-> ADP + dADP | cytosol | 2.7.4.11, 2.7.4.3 | LGG_RS11785 | -
XPPT: XMP:pyrophosphate phosphoribosyltransferase | PRPP + XAN -> PPi + H+ + XMP | cytosol | 2.4.2.22, 2.4.2.8 | LGG_RS12035 or LGG_RS05145 | -